One subsystem of AGORA2 Escherichia coli MS 45 1, a genome-scale metabolic model of Escherichia coli MS 45 1, version 2.01: 34 reactions and 79 genes.

1. S-(2-Hydroxyacyl)glutathione hydrolase
   H2O + S-(2-Hydroxyacyl)glutathione ⇌ 2-Hydroxy carboxylate + Reduced glutathione  (cytosol)
   Genes: WP_001327408.1

2. Lactoylglutathione Lyase, EC 4.4.1.5
   Reduced glutathione + methylglyoxal → (R)-S-lactoylglutathionate(1-)  (cytosol)
   Genes: WP_001237802.1 or HMPREF9531_RS00210

3. Hydroxyacylglutathione Hydrolase, EC 3.1.2.6
   H2O + (R)-S-lactoylglutathionate(1-) → Reduced glutathione + H+ + D-lactate  (cytosol)
   Genes: (WP_001052735.1 or HMPREF9531_RS06240) or WP_001327408.1

4. D-Lactate dehydrogenase irreversible, EC 1.1.2.4, 1.1.2.5
   2 Ferricytochrome c + D-lactate → 2 Ferrocytochrome C + 2 H+ + Pyruvate  (cytosol)
   Genes: HMPREF9531_RS22475 or WP_000097371.1 or HMPREF9531_RS15440

5. 2-aceto-2-hydroxybutanoate synthase, EC 2.2.1.6
   2-Oxobutanoate + H+ + Pyruvate → (S)-2-Aceto-2-hydroxybutanoate + CO2  (cytosol)
   Genes: WP_001315617.1 or WP_000751634.1 or WP_000168476.1

6. D-Lactate Dehydrogenase, EC 1.1.1.28
   D-lactate + NAD+ ⇌ H+ + NADH + Pyruvate  (cytosol)
   Genes: (HMPREF9531_RS15440 or HMPREF9531_RS22475 or WP_000097371.1) or (WP_000097371.1 or HMPREF9531_RS22475 or HMPREF9531_RS15440)

7. pyruvate formate lyase, EC 2.3.1.54
   CoA + Pyruvate → Acetyl-CoA + Formate  (cytosol)
   Genes: (HMPREF9531_RS02320 or HMPREF9531_RS21200 or HMPREF9531_RS15590 or HMPREF9531_RS17900) or (HMPREF9531_RS02315 or HMPREF9531_RS17895 or HMPREF9531_RS15585)

8. acetaldehyde dehydrogenase (acetylating), EC 1.2.1.10
   Acetaldehyde + CoA + NAD+ ⇌ Acetyl-CoA + H+ + NADH  (cytosol)
   Genes: HMPREF9531_RS11660

9. Acetyl-CoA:carbon-dioxide ligase (ADP-forming), EC 6.4.1.2
   Acetyl-CoA + Carboxybiotin-carboxyl-carrier protein → Holocarboxylase (biotin covalent bound to Lys residue of apoC) + Malonyl-CoA  (cytosol)
   Genes: HMPREF9531_RS02015 and HMPREF9531_RS10690

10. Pyruvate-flavodoxin oxidoreductase (EC 1.2.7.-), EC 1.2.7.1
   Acetyl-CoA + CO2 + Reduced ferredoxin ⇌ CoA + Oxidized ferredoxin + H+ + Pyruvate  (cytosol)
   Genes: HMPREF9531_RS22460

11. pyruvate oxidase, EC 1.2.2.2
   H2O + Pyruvate + Ubiquinone-8 → Acetate + CO2 + Ubiquinol-8  (cytosol)
   Genes: HMPREF9531_RS02080

12. acetate kinase, EC 2.7.2.1
   Acetate + ATP ⇌ Acetyl phosphate + ADP  (cytosol)
   Genes: (HMPREF9531_RS10780 or WP_000095707.1 or HMPREF9531_RS21205) or (HMPREF9531_RS21205 or WP_001298325.1)

13. acylphosphatase (2), EC 3.6.1.7
   Acetyl phosphate + H2O → Acetate + H+ + phosphate  (cytosol)
   Genes: HMPREF9531_RS0123605

14. Pyrophosphate:acetate phosphotransferase
   Acetate + Diphosphate → Acetyl phosphate + phosphate  (cytosol)
   Genes: WP_000037983.1 or WP_000855367.1 or WP_000240546.1 or WP_000428627.1 or HMPREF9531_RS06995 or HMPREF9531_RS07555 or HMPREF9531_RS16135 or WP_000661611.1 or HMPREF9531_RS08505

15. phosphotransacetylase, EC 2.3.1.8
   Acetyl-CoA + phosphate ⇌ Acetyl phosphate + CoA  (cytosol)
   Genes: WP_000584522.1 or HMPREF9531_RS10775 or WP_000086709.1

16. pyruvate oxidase, EC 1.2.3.3
   H+ + O2 + phosphate + Pyruvate → Acetyl phosphate + CO2 + Hydrogen peroxide  (cytosol)
   Genes: WP_000815365.1

17. Formate-hydrogen lyase, EC 1.2.1.2, 1.12.1.2
   Formate + H+ → CO2 + Hydrogen  (cytosol)

18. D-lactate dehydrogenase, EC 1.1.2.4
   D-lactate + Ubiquinone-8 → Pyruvate + Ubiquinol-8  (cytosol)
   Genes: HMPREF9531_RS15440 or HMPREF9531_RS22475 or WP_000097371.1

19. L-Citramalyl-CoA hydro-lyase
   (3S)-citramalyl-CoA(5-) ⇌ H2O + itaconyl-CoA(5-)  (cytosol)
   Genes: HMPREF9531_RS09965

20. aldehyde dehydrogenase (aminoacetaldehyde, nad[c]), EC 1.2.1.3
   Aminoacetaldehyde + H2O + NAD+ ⇌ Glycine + 2 H+ + NADH  (cytosol)
   Genes: WP_000153502.1 or WP_000115964.1 or WP_000183973.1

21. (R)-Acetoin racemase
   (R)-Acetoin ⇌ (S)-Acetoin  (cytosol)
   Genes: WP_000816280.1 or HMPREF9531_RS19260

22. (S)-alpha-hydroxyglutarate dehydrogenase
   NAD+ + (S)-2-Hydroxyglutarate ⇌ 2-Oxoglutarate + H+ + NADH  (cytosol)
   Genes: WP_001305290.1

23. 2-Oxogluterate synthase, EC 1.2.4.2, 1.8.1.4, 2.3.1.61
   CO2 + NADH + Succinyl-CoA → 2-Oxoglutarate + CoA + NAD+  (cytosol)
   Genes: (WP_001304713.1 or HMPREF9531_RS02800 or HMPREF9531_RS02925) or HMPREF9531_RS02915 or (HMPREF9531_RS02920 or HMPREF9531_RS02795)

24. alcohol dehydrogenase (glycerol), EC 1.1.1.1
   D-Glyceraldehyde + H+ + NADH ⇌ Glycerol + NAD+  (cytosol)
   Genes: HMPREF9531_RS21390 or HMPREF9531_RS16125 or HMPREF9531_RS11660 or WP_000737369.1 or WP_001528388.1 or HMPREF9531_RS17325 or HMPREF9531_RS21540 or HMPREF9531_RS05110 or WP_000234746.1

25. Dihydroxyacetone phosphotransferase, EC 2.7.1.121
   glycerone + Phosphoenolpyruvate → Dihydroxyacetone phosphate + Pyruvate  (cytosol)
   Genes: (HMPREF9531_RS21875 or HMPREF9531_RS13630) or (HMPREF9531_RS13630 or HMPREF9531_RS21875) or (HMPREF9531_RS13630 or HMPREF9531_RS21875) or HMPREF9531_RS21880 or (HMPREF9531_RS21875 or HMPREF9531_RS13630) or HMPREF9531_RS21885

26. Methylglyoxal Synthase, EC 4.2.3.3
   Dihydroxyacetone phosphate → methylglyoxal + phosphate  (cytosol)
   Genes: WP_001295939.1 or HMPREF9531_RS15855

27. Lactaldehyde Dehydrogenase, EC 1.2.1.22
   H2O + (S)-lactaldehyde + NAD+ → 2 H+ + L-lactate + NADH  (cytosol)
   Genes: HMPREF9531_RS22565 or HMPREF9531_RS17650

28. S lactate acetaldehyde lyase formate forming
   L-lactate → Acetaldehyde + Formate  (cytosol)
   Genes: HMPREF9531_RS13370

29. L-Lactate dehydrogenase, irreversible
   2 Ferricytochrome c + L-lactate → 2 Ferrocytochrome C + 2 H+ + Pyruvate  (cytosol)
   Genes: HMPREF9531_RS16285 or HMPREF9531_RS09430

30. L-Lactate dehydrogenase (ubiquinone), EC 1.1.2.3
   L-lactate + Ubiquinone-8 → Pyruvate + Ubiquinol-8  (cytosol)
   Genes: HMPREF9531_RS16285 or HMPREF9531_RS09430

31. L-Lactate dehydrogenase (menaquinone), EC 1.1.2.3
   L-lactate + Menaquinone 8 → Menaquinol 8 + Pyruvate  (cytosol)
   Genes: HMPREF9531_RS09430 or HMPREF9531_RS16285

32. Lactaldehyde reductase (glycolaldehyde)
   glycolaldehyde + H+ + NADH ⇌ 1,2-Ethanediol + NAD+  (cytosol)
   Genes: WP_001350150.1 or HMPREF9531_RS14980

33. Malic Enzyme (NADP), EC 1.1.1.40
   L-malate + NADP+ → CO2 + NADPH + Pyruvate  (cytosol)
   Genes: WP_000342651.1 or HMPREF9531_RS12390

34. phosphoenolpyruvate carboxylase, EC 4.1.1.31
   CO2 + H2O + Phosphoenolpyruvate → H+ + Oxaloacetate + phosphate  (cytosol)
   Genes: HMPREF9531_RS17875 or WP_001005579.1

Subsystem: Pyruvate metabolism